# Cardiolipin Biosynthesis CL(i-14:0/a-13:0/i-21:0/i-19:0)[rac] (SMP0409932)

Organism: Mus musculus
Category: Metabolite Pathway / Metabolic

## Reactions among these elements
1. Dihydroxyacetone phosphate + NADH => Glycerol 3-phosphate + NAD; catalysed by Glycerol-3-phosphate dehydrogenase [NAD(+)], cytoplasmic (Gpd1)
2. Isotetradecanoyl-CoA + Glycerol 3-phosphate => Coenzyme A + LysoPA(i-14:0/0:0); catalysed by Glycerol-3-phosphate acyltransferase
3. LysoPA(i-14:0/0:0) + Anteisotridecanoyl-CoA => PA(i-14:0/a-13:0) + Coenzyme A; catalysed by 1-Acyl-sn-glycerol-3-phosphate acyltransferase epsilon
4. Cytidine triphosphate + PA(i-14:0/a-13:0) => Pyrophosphate + CDP-DG(i-14:0/a-13:0); catalysed by Phosphatidate cytidylyltransferase 2
5. CDP-DG(i-14:0/a-13:0) + Glycerol 3-phosphate => PGP(i-14:0/a-13:0) + Cytidine monophosphate; catalysed by CDP-diacylglycerol--glycerol-3-phosphate 3-phosphatidyltransferase, mitochondrial

## Proteins
Glycerol-3-phosphate dehydrogenase [NAD(+)], cytoplasmic (Gpd1, P13707); Glycerol-3-phosphate dehydrogenase [NAD(+)], cytoplasmic (Gpd1, Q5DTS5); 1-Acyl-sn-glycerol-3-phosphate acyltransferase epsilon (Agpat5, Q9D1E8); 1-acyl-sn-glycerol-3-phosphate acyltransferase epsilon (Agpat5, Q8CGN6); Phosphatidate cytidylyltransferase 2 (Cds2, Q99L43); Phosphatidate cytidylyltransferase 2 (Cds2, Q6NSU1); CDP-diacylglycerol--glycerol-3-phosphate 3-phosphatidyltransferase, mitochondrial (Pgs1, Q8BHF7); CDP-diacylglycerol--glycerol-3-phosphate 3-phosphatidyltransferase, mitochondrial (Pgs1, Q8R4R7); Phosphatidylglycerophosphatase and protein-tyrosine phosphatase 1 (Ptpmt1, Q66GT5); Phosphatidylglycerophosphatase and protein-tyrosine phosphatase 1 (Ptpmt1, Q9D622); Glycerol-3-phosphate acyltransferase; Cardiolipin synthase

## Genes in the diagram
Gpam, Crls1

## Metabolites
Anteisotridecanoyl-CoA; CDP-DG(i-14:0/a-13:0); CDP-DG(i-21:0/i-19:0); Coenzyme A; Cytidine monophosphate; Cytidine triphosphate; Dihydroxyacetone phosphate; Glycerol 3-phosphate; Hydrogen Ion; Isotetradecanoyl-CoA; LysoPA(i-14:0/0:0); NAD; NADH; PA(i-14:0/a-13:0); PG(16:0/16:0); PGP(i-14:0/a-13:0); Phosphate; Pyrophosphate; Water

## Description
Cardiolipin (CL) is an important component of the inner mitochondrial membrane where it constitutes about 20% of the total lipid composition. It is essential for the optimal function of numerous enzymes that are involved in mitochondrial energy metabolism (Wikipedia). Cardiolipin biosynthesis occurs mainly in the mitochondria, but there also exists an alternative synthesis route for CDP-diacylglycerol that takes place in the endoplasmic reticulum. This second route may supplement this pathway. All membrane-localized enzymes are coloured dark green in the image. First, dihydroxyacetone phosphate (or glycerone phosphate) from glycolysis is used by the cytosolic enzyme glycerol-3-phosphate dehydrogenase [NAD(+)] to synthesize sn-glycerol 3-phosphate. Second, the mitochondrial outer membrane enzyme glycerol-3-phosphate acyltransferase esterifies an acyl-group to the sn-1 position of sn-glycerol 3-phosphate to form 1-acyl-sn-glycerol 3-phosphate (lysophosphatidic acid or LPA). Third, the enzyme 1-acyl-sn-glycerol-3-phosphate acyltransferase converts LPA into phosphatidic acid (PA or 1,2-diacyl-sn-glycerol 3-phosphate) by esterifying an acyl-group to the sn-2 position of the glycerol backbone. PA is then transferred to the inner mitochondrial membrane to continue cardiolipin synthesis. Fourth, magnesium-dependent phosphatidate cytidylyltransferase catalyzes the conversion of PA into CDP-diacylglycerol. Fifth, CDP-diacylglycerol--glycerol-3-phosphate 3-phosphatidyltransferase synthesizes phosphatidylglycerophosphate (PGP). Sixth, phosphatidylglycerophosphatase and protein-tyrosine phosphatase dephosphorylates PGP to form phosphatidylglycerol (PG). Last, cardiolipin synthase catalyzes the synthesis of cardiolipin by transferring a phosphatidyl group from a second CDP-diacylglycerol to PG. It requires a divalent metal cation cofactor.

## References
PMID 3027100, PMID 3755721, PMID 3015943, PMID 1721057, PMID 16682971, PMID 16141072